Transport, Outer Membrane in Burkholderia gladioli
Subsystem of Burkholderia.gladioli_1_model (LanCong07/maize), a genome-scale metabolic model of Burkholderia gladioli. It holds 15 reactions and 1 gene.
The model file names no subsystems; reactions are grouped by the subsystem or pathway that their identifiers have in BiGG, VMH, KEGG or MetaCyc, so a group may be only a fragment of its pathway.

1. Chloramphenicol transport via TolC system
   Chloramphenicol [periplasm] + H+ [periplasm] -> Chloramphenicol [extracellular space] + H+ [cytosol]
   Genes: bin1_fa_38

2. Doxorubicin transport via TolC system
   Doxorubicin [periplasm] + H+ [periplasm] -> Doxorubicin [extracellular space] + H+ [cytosol]
   Genes: bin1_fa_38

3. Fusidic acid transport via TolC system
   Fusidic acid [periplasm] + H+ [periplasm] -> Fusidic acid [extracellular space] + H+ [cytosol]
   Genes: bin1_fa_38

4. Tetracycline transport via TolC system
   H+ [periplasm] + Tetracycline [periplasm] -> H+ [cytosol] + Tetracycline [extracellular space]
   Genes: bin1_fa_38

5. Novobiocin transport via diffusion (extracellular to periplasm)
   Novobiocin [extracellular space] <-> Novobiocin [periplasm]
   Genes: none (spontaneous)

6. Novobiocin transport via TolC system
   H+ [periplasm] + Novobiocin [periplasm] -> H+ [cytosol] + Novobiocin [extracellular space]
   Genes: bin1_fa_38

Boundary reactions, extracellular space, both ways: 5-Oxoproline; Ampicillin; M-Xylene; P-methyltoluene; Toluene; Vanillin.

Boundary reactions, periplasm, both ways: Indole 3 acetate.

Boundary reactions, extracellular space, leaves the system: Myo-Inositol hexakisphosphate; 2 4 6 Trinitrotoluene.